One subsystem of Lactobacillus rhamnosus strain Lrh14 (Tjmoutinho/Lactobacillus), a genome-scale metabolic model of Lacticaseibacillus rhamnosus: 3 reactions and 2 genes.
The model file names no subsystems; reactions are grouped by the subsystem or pathway that their identifiers have in BiGG, VMH, KEGG or MetaCyc, so a group may be only a fragment of its pathway.

reaction | equation | compartment | EC | gene rule | PMID
ATP:riboflavin 5'-phosphotransferase | ATP + Riboflavin ⇌ ADP + FMN + H+ | cytosol | 2.7.1.26 | 47715_._167_._peg_._2231 and 47715_._167_._peg_._2231 | -
ATP:FMN adenylyltransferase | ATP + FMN → PPi + FAD | cytosol | 2.7.7.2 | 47715_._167_._peg_._2231 and 47715_._167_._peg_._2231 | -
2,5-Diamino-6-hydroxy-4-(5-phosphoribosylamino)-pyrimidine 2-aminohydrolase | H2O + H+ + 2,5-Diamino-6-(5'-phosphoribosylamino)-4-pyrimidineone → NH3 + 5-Amino-6--5-phosphoribosylaminouracil | cytosol | 3.5.4.26 | 47715_._167_._peg_._361 | -

Genes: 47715_._167_._peg_._2231, 47715_._167_._peg_._361

Subsystem: Riboflavin metabolism